sphingosine and sphingosine-1-phosphate metabolism in Serinicoccus marinus
Subsystem of Serinicoccus-marinus (paromita98/RECONSTRUCTION-OF-GENOME-SCALE-METABOLIC-MODEL), a genome-scale metabolic model of Serinicoccus marinus. It holds 63 reactions and 15 genes.

- H2O + NADP + 2,5-Dioxopentanoate ⇌ 2 H+ + 2-Oxoglutarate + NADPH in the cytosol. 2,5-dioxopentanoate:NADP+ 5-oxidoreductase (EC 1.2.1.26), encoded by NZ_CP043808_1_1073696_1075090 or NZ_CP043808_1_1169361_1170830 or NZ_CP043808_1_118565_117198 or NZ_CP043808_1_1233613_1234986 or NZ_CP043808_1_1243230_1244666.
- H2O + NAD + Acetaldehyde → 2 H+ + NADH + Acetate in the cytosol. Acetaldehyde:NAD+ oxidoreductase (EC 1.2.1.5), encoded by NZ_CP043808_1_1169361_1170830 or NZ_CP043808_1_118565_117186 or NZ_CP043808_1_1243230_1244666.
- 2 H+ + NADH + beta-Alanine ⇌ H2O + NAD + 3-Aminopropanal in the cytosol. 3-aminopropanal:NAD+ oxidoreductase (EC 1.2.1.5), encoded by NZ_CP043808_1_1169361_1170830 or NZ_CP043808_1_118565_117186 or NZ_CP043808_1_1243230_1244666.
- ATP + CoA + Butyrate → PPi + H+ + AMP + Butyryl-CoA in the cytosol. Butanoate:CoA ligase (AMP-forming) (EC 6.2.1.3), encoded by NZ_CP043808_1_2898746_2900320.
- H+ + NADPH + (2E)-Hexadecenoyl-CoA → NADP + Palmitoyl-CoA in the cytosol. hexadecanoyl-CoA:NADP+ trans-2-oxidoreductase (EC 1.3.1.38), no gene assigned.
- ATP + CoA + Palmitate → PPi + H+ + AMP + Palmitoyl-CoA in the cytosol. Palmitate:CoA ligase (AMP-forming) (EC 6.2.1.3), encoded by NZ_CP043808_1_2898746_2900320.
- H2O + NAD + D-Glyceraldehyde → 2 H+ + NADH + Glycerate in the cytosol. D-Glyceraldehyde:NAD+ oxidoreductase (EC 1.2.1.3, 1.1.1.70), encoded by NZ_CP043808_1_1169361_1170830 or NZ_CP043808_1_118565_117198 or NZ_CP043808_1_1243230_1244666.
- H2O + NADP + 4-Aminobutanal → 2 H+ + NADPH + GABA in the cytosol. 4-Aminobutyraldehyde:NAD+ oxidoreductase (EC 1.2.1.3, 1.1.1.70), encoded by NZ_CP043808_1_1169361_1170830 or NZ_CP043808_1_118565_117198 or NZ_CP043808_1_1243230_1244666.
- H+ + NADPH + 2-trans-Hexadecenal → NADP + Hexadecanal in the cytosol. hexadecanal:NADP+ delta2-oxidoreductase (EC 1.3.1.27), encoded by NZ_CP043808_1_2223292_2222105 or NZ_CP043808_1_292748_294253 or NZ_CP043808_1_3084766_3083783.
- H2O + NAD + 4-Aminobutanal → 2 H+ + NADH + GABA in the cytosol. 4-aminobutanal:NAD+ 1-oxidoreductase (EC 1.2.1.3, 1.1.1.70), encoded by NZ_CP043808_1_1169361_1170830 or NZ_CP043808_1_118565_117198 or NZ_CP043808_1_1243230_1244666.
- H2O + NAD + Indoleacetaldehyde ⇌ 2 H+ + NADH + Indoleacetate in the cytosol. Indole-3-acetaldehyde:NAD+ oxidoreductase (EC 1.2.1.3, 1.1.1.70), encoded by NZ_CP043808_1_1169361_1170830 or NZ_CP043808_1_118565_117198 or NZ_CP043808_1_1243230_1244666.
- H2O + NAD + 2-Propyn-1-al ⇌ 2 H+ + NADH + Propynoate in the cytosol. 2-Propyn-1-al:NAD+ oxidoreductase (EC 1.2.1.3, 1.1.1.70), encoded by NZ_CP043808_1_1169361_1170830 or NZ_CP043808_1_118565_117198 or NZ_CP043808_1_1243230_1244666.
- 2 H2O + NAD + Glucurone → 3 H+ + NADH + D-Glucarate in the cytosol. D-Glucuronolactone:NAD+ oxidoreductase (EC 1.2.1.3, 1.1.1.70), encoded by NZ_CP043808_1_1169361_1170830 or NZ_CP043808_1_118565_117198 or NZ_CP043808_1_1243230_1244666.
- H2O + NAD + 4-Trimethylammoniobutanal ⇌ 2 H+ + NADH + gamma-butyrobetaine in the cytosol. 4-Trimethylammoniobutanal:NAD+ 1-oxidoreductase (EC 1.2.1.47), encoded by NZ_CP043808_1_1169352_1170788 or NZ_CP043808_1_118565_117186 or NZ_CP043808_1_1233613_1234986 or NZ_CP043808_1_1243239_1244684.
- H2O + NAD + Protocatechuatealdehyde ⇌ 2 H+ + NADH + Homoprotocatechuate in the cytosol. 3,4-Dihydroxyphenylacetaldehyde:NAD+ oxidoreductase (EC 1.2.1.5), encoded by NZ_CP043808_1_1169361_1170830 or NZ_CP043808_1_118433_117195 or NZ_CP043808_1_1233808_1234938 or NZ_CP043808_1_1243218_1244645.
- H+ + NADPH + (2E)-Octenoyl-CoA → NADP + Octanoyl-CoA in the cytosol. trans-Oct-2-enoyl-CoA reductase (EC 1.3.1.38), no gene assigned.
- H+ + NADPH + (2E)-Dodecenoyl-CoA → NADP + Lauroyl-CoA in the cytosol. trans-Dodec-2-enoyl-CoA reductase (EC 1.3.1.38), no gene assigned.
- H2O + NAD + 3-Oxo-2-methylpropanoate ⇌ 2 H+ + NADH + Methylmalonate in the cytosol. (S)-Methylmalonate semialdehyde:NAD+ oxidoreductase (EC 1.2.1.3, 1.1.1.70), encoded by NZ_CP043808_1_1169361_1170830 or NZ_CP043808_1_118565_117198 or NZ_CP043808_1_1243230_1244666.
- H+ + NADPH + (2E)-Tetradecenoyl-CoA → NADP + Myristoyl-CoA in the cytosol. trans-Tetradec-2-enoyl-CoA reductase (EC 1.3.1.38), no gene assigned.
- H2O + NAD + Imidazole acetaldehyde ⇌ 2 H+ + NADH + 4-Imidazoleacetate in the cytosol. Imidazole acetaldehyde:NAD+ oxidoreductase (EC 1.2.1.3, 1.1.1.70), encoded by NZ_CP043808_1_1169361_1170830 or NZ_CP043808_1_118565_117198 or NZ_CP043808_1_1243230_1244666.
- H2O + NAD + 3alpha,7alpha-Dihydroxy-5beta-cholestan-26-al ⇌ 2 H+ + NADH + 3alpha,7alpha-Dihydroxy-5beta-cholestanate in the cytosol. 3alpha,7alpha-Dihydroxy-5beta-cholestan-26-al:NAD+ oxidoreductase (EC 1.2.1.3, 1.1.1.70), encoded by NZ_CP043808_1_1169361_1170830 or NZ_CP043808_1_118565_117198 or NZ_CP043808_1_1243230_1244666.
- H+ + NADPH + (2E)-Decenoyl-CoA → NADP + Decanoyl-CoA in the cytosol. trans-Dec-2-enoyl-CoA reductase (EC 1.3.1.38), no gene assigned.
- H2O + NAD + 3,4-Dihydroxymandelaldehyde ⇌ 2 H+ + NADH + Dihydroxymandelic acid in the cytosol. 3,4-Dihydroxymandelaldehyde:NAD+ oxidoreductase (EC 1.2.1.5), encoded by NZ_CP043808_1_1169361_1170830 or NZ_CP043808_1_118565_117186 or NZ_CP043808_1_1243230_1244666.
- H2O + NAD + 3-Methoxy-4-hydroxyphenylglycolaldehyde ⇌ 2 H+ + NADH + Vanillylmandelic acid in the cytosol. 3-Methoxy-4-hydroxyphenylglycolaldehyde:NAD+ oxidoreductase (EC 1.2.1.5), encoded by NZ_CP043808_1_1169361_1170830 or NZ_CP043808_1_118565_117186 or NZ_CP043808_1_1243230_1244666.
- H2O + NAD + 5-Hydroxyindoleacetaldehyde ⇌ 2 H+ + NADH + 5-Hydroxyindoleacetate in the cytosol. 5-Hydroxyindoleacetaldehyde:NAD+ oxidoreductase (EC 1.2.1.3, 1.1.1.70), encoded by NZ_CP043808_1_1169361_1170830 or NZ_CP043808_1_118565_117198 or NZ_CP043808_1_1243230_1244666.
- H2O + NAD + N4-Acetylaminobutanal ⇌ 2 H+ + NADH + 4-Acetamidobutanoate in the cytosol. N4-Acetylaminobutanal:NAD+ oxidoreductase (EC 1.2.1.3, 1.1.1.70), encoded by NZ_CP043808_1_1169361_1170830 or NZ_CP043808_1_118565_117198 or NZ_CP043808_1_1243230_1244666.
- H2O + NAD + 2-Chloroethanal ⇌ 2 H+ + NADH + Chloroacetic acid in the cytosol. Chloroacetaldehyde:NAD+ oxidoreductase (EC 1.2.1.3, 1.1.1.70), encoded by NZ_CP043808_1_1169361_1170830 or NZ_CP043808_1_118565_117198 or NZ_CP043808_1_1243230_1244666.
- H2O + NAD + Perillaldehyde ⇌ 2 H+ + NADH + Perillic acid in the cytosol. Aldehyde:NAD+ oxidoreductase (EC 1.2.1.3, 1.1.1.70), encoded by NZ_CP043808_1_1169361_1170830 or NZ_CP043808_1_118565_117198 or NZ_CP043808_1_1243230_1244666.
- H+ + NADPH + (2E)-Hexenoyl-CoA → NADP + Hexanoyl-CoA in the cytosol. trans-Hex-2-enoyl-CoA reductase (EC 1.3.1.38), no gene assigned.
- ATP + CoA + fa1 → PPi + AMP + fa1coa in the cytosol. FACOAL140(ISO) (EC 6.2.1.3), encoded by NZ_CP043808_1_2898746_2900320.
- ATP + CoA + fa4 → PPi + AMP + fa4coa in the cytosol. FACOAL150(anteiso) (EC 6.2.1.3), encoded by NZ_CP043808_1_2898746_2900320.
- ATP + CoA + fa3 → PPi + AMP + fa3coa in the cytosol. FACOAL150(ISO) (EC 6.2.1.3), encoded by NZ_CP043808_1_2898746_2900320.
- ATP + CoA + fa6 → PPi + AMP + fa6coa in the cytosol. FACOAL160(ISO) (EC 6.2.1.3), encoded by NZ_CP043808_1_2898746_2900320.
- ATP + CoA + fa12 → PPi + AMP + fa12coa in the cytosol. FACOAL170(anteiso) (EC 6.2.1.3), encoded by NZ_CP043808_1_2898746_2900320.
- ATP + CoA + fa11 → PPi + AMP + fa11coa in the cytosol. FACOAL170(ISO) (EC 6.2.1.3), encoded by NZ_CP043808_1_2898746_2900320.
- ATP + CoA + Myristic acid → PPi + H+ + AMP + Myristoyl-CoA in the cytosol. acyl-coenzyme A ligase (EC 6.2.1.3), encoded by NZ_CP043808_1_2898746_2900320.
- ATP [cytosol] + CoA [cytosol] + H+ [extracellular space] + Decanoate [extracellular space] → PPi [cytosol] + 2 H+ [cytosol] + AMP [cytosol] + Decanoyl-CoA [cytosol]. fatty-acid-CoA ligase (decanoate transport via vectoral Co-A coupling) (EC 6.2.1.3), encoded by NZ_CP043808_1_2898746_2900320.
- ATP [cytosol] + CoA [cytosol] + H+ [extracellular space] + ddca [extracellular space] → PPi [cytosol] + 2 H+ [cytosol] + AMP [cytosol] + Lauroyl-CoA [cytosol]. fatty-acid-CoA ligase (dodecanoate transport via vectoral Co-A coupling) (EC 6.2.1.3), encoded by NZ_CP043808_1_2898746_2900320.
- ATP [cytosol] + CoA [cytosol] + H+ [extracellular space] + Myristic acid [extracellular space] → PPi [cytosol] + 2 H+ [cytosol] + AMP [cytosol] + Myristoyl-CoA [cytosol]. fatty-acid-CoA ligase (tetradecanoate transport via vectoral Co-A coupling) (EC 6.2.1.3), encoded by NZ_CP043808_1_2898746_2900320.
- ATP [cytosol] + CoA [cytosol] + H+ [extracellular space] + tetradecenoate [extracellular space] → PPi [cytosol] + H+ [cytosol] + AMP [cytosol] + Tetradecenoyl-CoA [cytosol]. fatty-acid-CoA ligase (tetradecenoate transport via vectoral Co-A coupling) (EC 6.2.1.3), encoded by NZ_CP043808_1_2898746_2900320.
- ATP [cytosol] + CoA [cytosol] + H+ [extracellular space] + Palmitate [extracellular space] → PPi [cytosol] + 2 H+ [cytosol] + AMP [cytosol] + Palmitoyl-CoA [cytosol]. fatty-acid-CoA ligase (hexadecanoate transport via vectoral Co-A coupling) (EC 6.2.1.3), encoded by NZ_CP043808_1_2898746_2900320.
- ATP [cytosol] + CoA [cytosol] + H+ [extracellular space] + hexadecenoate [extracellular space] → PPi [cytosol] + H+ [cytosol] + AMP [cytosol] + Hexadecenoyl-CoA [cytosol]. fatty-acid-CoA ligase (hexadecenoate transport via vectoral Co-A coupling) (EC 6.2.1.3), encoded by NZ_CP043808_1_2898746_2900320.
- ATP [cytosol] + CoA [cytosol] + H+ [extracellular space] + ocdca [extracellular space] → PPi [cytosol] + 2 H+ [cytosol] + AMP [cytosol] + strcoa [cytosol]. fatty-acid-CoA ligase (octadecanoate transport via vectoral Co-A coupling) (EC 6.2.1.3), encoded by NZ_CP043808_1_2898746_2900320.
- ATP [cytosol] + CoA [cytosol] + H+ [extracellular space] + octadecenoate [extracellular space] → PPi [cytosol] + H+ [cytosol] + AMP [cytosol] + Octadecenoyl-CoA [cytosol]. fatty-acid-CoA ligase (octadecenoate transport via vectoral Co-A coupling) (EC 6.2.1.3), encoded by NZ_CP043808_1_2898746_2900320.
- ATP [cytosol] + CoA [cytosol] + H+ [extracellular space] + Hexanoate [extracellular space] → PPi [cytosol] + 2 H+ [cytosol] + AMP [cytosol] + Hexanoyl-CoA [cytosol]. fatty-acid-CoA ligase (hexanoate transport via vectoral Co-A coupling) (EC 6.2.1.3), encoded by NZ_CP043808_1_2898746_2900320.
- ATP [cytosol] + CoA [cytosol] + H+ [extracellular space] + octanoate [extracellular space] → PPi [cytosol] + 2 H+ [cytosol] + AMP [cytosol] + Octanoyl-CoA [cytosol]. fatty-acid-CoA ligase (octanoate transport via vectoral Co-A coupling) (EC 6.2.1.3), encoded by NZ_CP043808_1_2898746_2900320.
- ATP + CoA + octadecynoate → PPi + AMP + Octadecynoyl-CoA in the cytosol. fatty-acid--CoA ligase (octadecynoate) (EC 6.2.1.3), encoded by NZ_CP043808_1_2898746_2900320.
- ATP + CoA + ocdca → PPi + H+ + AMP + strcoa in the cytosol. acyl-coenzyme A ligase (EC 6.2.1.3), encoded by NZ_CP043808_1_2898746_2900320.
- ATP + CoA + ddca → PPi + H+ + AMP + Lauroyl-CoA in the cytosol. acyl-coenzyme A ligase (EC 6.2.1.3), encoded by NZ_CP043808_1_2898746_2900320.
- ATP + CoA + Decanoate → PPi + H+ + AMP + Decanoyl-CoA in the cytosol. fatty-acid--CoA ligase (decanoate), peroxisomal (EC 6.2.1.3), encoded by NZ_CP043808_1_2898746_2900320.
- H2O + NAD + octanal ⇌ 2 H+ + NADH + octanoate in the cytosol. 1-octanal dehydrogenase (NAD+) (EC 1.2.1.3, 1.1.1.70), encoded by NZ_CP043808_1_1169361_1170830 or NZ_CP043808_1_118565_117198 or NZ_CP043808_1_1243230_1244666.
- ATP + CoA + octanoate → PPi + H+ + AMP + Octanoyl-CoA in the cytosol. octanoyl-CoA ligase (EC 6.2.1.3), encoded by NZ_CP043808_1_2898746_2900320.
- H2O + NAD + 1-Octanal ⇌ 2 H+ + NADH + octanoate in the cytosol. fatty aldehyde dehydrogenase (EC 1.2.1.3, 1.1.1.70), encoded by NZ_CP043808_1_1169361_1170830 or NZ_CP043808_1_118565_117198 or NZ_CP043808_1_1243230_1244666.
- ATP + CoA + Fatty acid (Iso-C16:1) ⇌ PPi + H+ + AMP + Iso-C16:1 CoA in the cytosol. fatty-acid--CoA ligase (Iso-C16:1) (EC 6.2.1.3), encoded by NZ_CP043808_1_2898746_2900320.
- ATP + CoA + Fatty acid (Anteiso-C17:1) ⇌ PPi + H+ + AMP + Anteiso-C17:1 CoA in the cytosol. fatty-acid--CoA ligase (anteiso-C17:1) (EC 6.2.1.3), encoded by NZ_CP043808_1_2898746_2900320.
- ATP + CoA + Fatty acid (Iso-C17:1) ⇌ PPi + H+ + AMP + Iso-C17:1 CoA in the cytosol. fatty-acid--CoA ligase (Iso-C17:1) (EC 6.2.1.3), encoded by NZ_CP043808_1_2898746_2900320.
- ATP + CoA + fa1 → PPi + AMP + Iso-C14:0 CoA in the cytosol. fatty-acid--CoA ligase (Iso-C14:0) (EC 6.2.1.3), encoded by NZ_CP043808_1_2898746_2900320.
- ATP + CoA + fa4 → PPi + AMP + Anteiso-C15:0 CoA in the cytosol. fatty-acid--CoA ligase (anteiso-C15:0) (EC 6.2.1.3), encoded by NZ_CP043808_1_2898746_2900320.
- ATP + CoA + fa3 → PPi + AMP + Iso-C15:0 CoA in the cytosol. fatty-acid--CoA ligase (Iso-C15:0) (EC 6.2.1.3), encoded by NZ_CP043808_1_2898746_2900320.
- ATP + CoA + fa6 → PPi + AMP + Iso-C16:0 CoA in the cytosol. fatty-acid--CoA ligase (Iso-C16:0) (EC 6.2.1.3), encoded by NZ_CP043808_1_2898746_2900320.
- ATP + CoA + fa11 → PPi + AMP + Iso-C17:0 CoA in the cytosol. fatty-acid--CoA ligase (Iso-C17:0) (EC 6.2.1.3), encoded by NZ_CP043808_1_2898746_2900320.
- ATP + CoA + Oleate → PPi + H+ + AMP + cis-octadec-9-enoyl-coa in the cytosol. acyl coa transferase (c18:1(c9)) (EC 6.2.1.3), encoded by NZ_CP043808_1_2898746_2900320.
- H2O + NAD + 3-Butyn-1-al ⇌ 2 H+ + NADH + 3-Butynoate in the cytosol. 3-Butyn-1-al:NAD+ oxidoreductase (EC 1.2.1.3, 1.1.1.70), encoded by NZ_CP043808_1_1169361_1170830 or NZ_CP043808_1_118565_117198 or NZ_CP043808_1_1243230_1244666.